SRR9219922.asm1 (Gibbons-Lab/2021_microbiome_course_data): Glycerolipid metabolism
Organism: an organism or community that the file does not name
3 reactions and 6 genes.
The model file names no subsystems; reactions are grouped by the subsystem or pathway that their identifiers have in BiGG, VMH, KEGG or MetaCyc, so a group may be only a fragment of its pathway.

reaction | equation | compartment | EC | gene rule | PMID
Alcohol dehydrogenase  glycerol  NADP | D-Glyceraldehyde + H+ + Nicotinamide adenine dinucleotide phosphate - reduced <-> Glycerol + Nicotinamide adenine dinucleotide phosphate | cytosol | 1.1.1.2, 1.1.1.21, 1.1.1.372, 1.1.1.72 | k141_102_69 or k141_250_18 or k141_267_56 or k141_355_46 | -
Dihydroxyacetone kinase | ATP + Dihydroxyacetone -> ADP + Dihydroxyacetone phosphate + H+ | cytosol | 2.7.1.29 | k141_398_31 | -
D-Glyceraldehyde dehydrogenase | D-Glyceraldehyde + H2O + Nicotinamide adenine dinucleotide -> (R)-Glycerate + 2 H+ + Nicotinamide adenine dinucleotide - reduced | cytosol | 1.2.1.3 | k141_346_5 | -